Zeatin biosynthesis in Cutibacterium acnes HL005PA4
Subsystem of AGORA2 Cutibacterium acnes HL005PA4, a genome-scale metabolic model of Cutibacterium acnes HL005PA4, version 2.01. It holds 3 reactions and 3 genes.

reaction | equation | compartment | EC | gene rule | PMID
2-Isopentenyl-diphosphate:ATP delta2-isopentenyltransferase | ATP + Dimethylallyl diphosphate + H+ <-> Isopentenyladenosine-5-triphosphate + Diphosphate | cytosol | - | WP_002517047.1 or HMPREF9597_RS07585 | -
O-Acetyl-L-serine acetate-lyase (adding N6-substituted adenine) | O-Acetyl-L-serine + trans-Zeatin <-> Acetate + H+ + Lupinate | cytosol | - | WP_002515322.1 | -
2-Isopentenyl-diphosphate:ADP delta2-isopentenyltransferase | ADP + Dimethylallyl diphosphate + H+ <-> Isopnetenyladenosine-5-diphosphate + Diphosphate | cytosol | - | HMPREF9597_RS07585 or WP_002517047.1 | -

Genes: WP_002517047.1, HMPREF9597_RS07585, WP_002515322.1